Biosynthesis of cofactors - Pseudomonas fluorescens SBW25 (part 1 of 2)
KEGG pathway pfs01240
Organism: Pseudomonas fluorescens SBW25 (Prokaryotes > Bacteria > other Gammaproteobacteria > Pseudomonas)
Projected from a reference pathway through KEGG orthologs, so not all of it need apply to this organism.
Class: Pathway map

Heme biosynthesis, plants and bacteria, glutamate => heme (module M00121, complete in this genome)
1) L-Glutamate => L-Glutamyl-tRNA(Glu). tRNA(Glu) + L-Glutamate + ATP <=> L-Glutamyl-tRNA(Glu) + Diphosphate + AMP (R05578, EC 6.1.1.17). Catalysed by glutamyl-tRNA synthetase: PFLU_4207.
2) L-Glutamyl-tRNA(Glu) => (S)-4-Amino-5-oxopentanoate. L-Glutamyl-tRNA(Glu) + NADPH + H+ <=> (S)-4-Amino-5-oxopentanoate + tRNA(Glu) + NADP+ (R04109, EC 1.2.1.70). Catalysed by glutamyl-tRNA reductase: hemA (PFLU_0737).
3) (S)-4-Amino-5-oxopentanoate => 5-Aminolevulinate. 5-Aminolevulinate <=> (S)-4-Amino-5-oxopentanoate (R02272, EC 5.4.3.8). Catalysed by glutamate-1-semialdehyde 2,1-aminomutase: PFLU_3066, hemL (PFLU_5401).
4) 5-Aminolevulinate => Porphobilinogen. 2 5-Aminolevulinate <=> Porphobilinogen + 2 H2O (R00036, EC 4.2.1.24). Catalysed by porphobilinogen synthase: hemB (PFLU_2147), hemB (PFLU_5913).
5) Porphobilinogen => Hydroxymethylbilane. 4 Porphobilinogen + H2O <=> Hydroxymethylbilane + 4 Ammonia (R00084, EC 2.5.1.61). Catalysed by hydroxymethylbilane synthase: hemC (PFLU_5934).
6) Hydroxymethylbilane => Uroporphyrinogen III. Hydroxymethylbilane <=> Uroporphyrinogen III + H2O (R03165, EC 4.2.1.75). Catalysed by uroporphyrinogen-III synthase: hemD (PFLU_5933).
7) Uroporphyrinogen III => Coproporphyrinogen III. Uroporphyrinogen III <=> Coproporphyrinogen III + 4 CO2 (R03197, EC 4.1.1.37). Catalysed by uroporphyrinogen decarboxylase: hemE (PFLU_0416).
8) Coproporphyrinogen III => Protoporphyrinogen IX. Coproporphyrinogen III + Oxygen <=> Protoporphyrinogen IX + 2 CO2 + 2 H2O (R03220, EC 1.3.3.3). Catalysed by coproporphyrinogen III oxidase: hemF (PFLU_0023). Alternatively: Coproporphyrinogen III + 2 S-Adenosyl-L-methionine <=> Protoporphyrinogen IX + 2 CO2 + 2 L-Methionine + 2 5'-Deoxyadenosine (R06895, EC 1.3.98.3). Catalysed by oxygen-independent coproporphyrinogen III oxidase: PFLU_3619, PFLU_4568.
9) Protoporphyrinogen IX => Protoporphyrin. Protoporphyrinogen IX + 3 Acceptor <=> Protoporphyrin + 3 Reduced acceptor (R12605, EC 1.3.99.-). Catalysed by protoporphyrinogen IX oxidase: PFLU_5549.
10) Protoporphyrin => Heme. Protoporphyrin + Fe2+ <=> Heme + 2 H+ (R00310, EC 4.98.1.1). Catalysed by protoporphyrin/coproporphyrin ferrochelatase: hemH (PFLU_0756).

Cobalamin biosynthesis, cobyrinate a,c-diamide => cobalamin (module M00122, complete in this genome)
1) Cob(II)yrinate a,c diamide => Adenosyl cobyrinate a,c diamide. 2 ATP + 2 Cob(II)yrinate a,c diamide + [Reduced NADPH---hemoprotein reductase] <=> 2 Triphosphate + 2 Adenosyl cobyrinate a,c diamide + [Oxidized NADPH---hemoprotein reductase] (R12184, EC 2.5.1.17). Catalysed by cob(I)alamin adenosyltransferase: PFLU_4930; cob(I)alamin adenosyltransferase: PFLU_4491.
2) Adenosyl cobyrinate a,c diamide => Adenosyl cobyrinate hexaamide. Adenosyl cobyrinate a,c diamide + 4 L-Glutamine + 4 ATP + 4 H2O <=> Adenosyl cobyrinate hexaamide + 4 L-Glutamate + 4 Orthophosphate + 4 ADP (R05225, EC 6.3.5.10). Catalysed by adenosylcobyric acid synthase: PFLU_4486.
3) Adenosyl cobyrinate hexaamide => Adenosyl cobinamide. ATP + Adenosyl cobyrinate hexaamide + (R)-1-Aminopropan-2-ol <=> ADP + Orthophosphate + Adenosyl cobinamide (R07302, EC 6.3.1.10). Catalysed by cobalamin biosynthesis protein CobC: PFLU_4487; adenosylcobinamide-phosphate synthase: PFLU_4488.
4) Adenosyl cobinamide => Adenosyl cobinamide phosphate. Adenosyl cobinamide + ATP <=> Adenosyl cobinamide phosphate + ADP (R05221, EC 2.7.1.156). Catalysed by adenosylcobinamide kinase / adenosylcobinamide-phosphate guanylyltransferase: PFLU_4484. Alternatively: Adenosyl cobinamide + GTP <=> Adenosyl cobinamide phosphate + GDP (R06558, EC 2.7.1.156). Catalysed by adenosylcobinamide kinase / adenosylcobinamide-phosphate guanylyltransferase: PFLU_4484.
* Alternative to steps 3-4: Adenosyl cobyrinate hexaamide => Adenosyl cobinamide phosphate. Adenosyl cobyrinate hexaamide + D-1-Aminopropan-2-ol O-phosphate + ATP <=> Adenosyl cobinamide phosphate + ADP + Orthophosphate (R06529, EC 6.3.1.10). Catalysed by cobalamin biosynthesis protein CobC: PFLU_4487; adenosylcobinamide-phosphate synthase: PFLU_4488.
5) Adenosyl cobinamide phosphate => Adenosine-GDP-cobinamide. Adenosyl cobinamide phosphate + GTP <=> Adenosine-GDP-cobinamide + Diphosphate (R05222, EC 2.7.7.62). Catalysed by adenosylcobinamide kinase / adenosylcobinamide-phosphate guanylyltransferase: PFLU_4484.
6) New starting compound: Dimethylbenzimidazole => N1-(5-Phospho-alpha-D-ribosyl)-5,6-dimethylbenzimidazole. Nicotinate D-ribonucleotide + Dimethylbenzimidazole <=> Nicotinate + N1-(5-Phospho-alpha-D-ribosyl)-5,6-dimethylbenzimidazole + H+ (R04148, EC 2.4.2.21). Catalysed by nicotinate-nucleotide--dimethylbenzimidazole phosphoribosyltransferase: PFLU_4483.
7) N1-(5-Phospho-alpha-D-ribosyl)-5,6-dimethylbenzimidazole => alpha-Ribazole. N1-(5-Phospho-alpha-D-ribosyl)-5,6-dimethylbenzimidazole + H2O <=> alpha-Ribazole + Orthophosphate (R04594, EC 3.1.3.73). Catalysed by alpha-ribazole phosphatase: PFLU_4482.
8) Adenosine-GDP-cobinamide + alpha-Ribazole => Cobamide coenzyme. Cobamide coenzyme + GMP <=> Adenosine-GDP-cobinamide + alpha-Ribazole (R05223, EC 2.7.8.26). Catalysed by adenosylcobinamide-GDP ribazoletransferase: PFLU_4481.

Riboflavin biosynthesis, plants and bacteria, GTP => riboflavin/FMN/FAD (module M00125, complete in this genome)
1) GTP => 2,5-Diamino-6-(5-phospho-D-ribosylamino)pyrimidin-4(3H)-one. GTP + 4 H2O <=> Formate + 2,5-Diamino-6-(5-phospho-D-ribosylamino)pyrimidin-4(3H)-one + 2 Orthophosphate (R00425, EC 3.5.4.25). Catalysed by GTP cyclohydrolase II: ribA (PFLU_5466); 3,4-dihydroxy 2-butanone 4-phosphate synthase / GTP cyclohydrolase II: PFLU_2344, ribB (PFLU_5471).
2) 2,5-Diamino-6-(5-phospho-D-ribosylamino)pyrimidin-4(3H)-one => 5-Amino-6-(5'-phosphoribosylamino)uracil. 2,5-Diamino-6-(5-phospho-D-ribosylamino)pyrimidin-4(3H)-one + H2O <=> 5-Amino-6-(5'-phosphoribosylamino)uracil + Ammonia (R03459, EC 3.5.4.26). Catalysed by diaminohydroxyphosphoribosylaminopyrimidine deaminase / 5-amino-6-(5-phosphoribosylamino)uracil reductase: ribD (PFLU_5473).
3) 5-Amino-6-(5'-phosphoribosylamino)uracil => 5-Amino-6-(5'-phospho-D-ribitylamino)uracil. 5-Amino-6-(5'-phospho-D-ribitylamino)uracil + NADP+ <=> 5-Amino-6-(5'-phosphoribosylamino)uracil + NADPH + H+ (R03458, EC 1.1.1.193). Catalysed by diaminohydroxyphosphoribosylaminopyrimidine deaminase / 5-amino-6-(5-phosphoribosylamino)uracil reductase: ribD.
4) 5-Amino-6-(5'-phospho-D-ribitylamino)uracil => 5-Amino-6-(1-D-ribitylamino)uracil. 5-Amino-6-(5'-phospho-D-ribitylamino)uracil + H2O <=> 5-Amino-6-(1-D-ribitylamino)uracil + Orthophosphate (R07280, EC 3.1.3.104). Catalysed by FMN hydrolase / 5-amino-6-(5-phospho-D-ribitylamino)uracil phosphatase: PFLU_5949.
5) New starting compound: D-Ribulose 5-phosphate => L-3,4-Dihydroxybutan-2-one 4-phosphate. D-Ribulose 5-phosphate <=> L-3,4-Dihydroxybutan-2-one 4-phosphate + Formate (R07281, EC 4.1.99.12). Catalysed by 3,4-dihydroxy 2-butanone 4-phosphate synthase / GTP cyclohydrolase II: PFLU_2344, ribB.
6) 5-Amino-6-(1-D-ribitylamino)uracil + L-3,4-Dihydroxybutan-2-one 4-phosphate => 6,7-Dimethyl-8-(D-ribityl)lumazine. 5-Amino-6-(1-D-ribitylamino)uracil + L-3,4-Dihydroxybutan-2-one 4-phosphate <=> 6,7-Dimethyl-8-(D-ribityl)lumazine + 2 H2O + Orthophosphate (R04457, EC 2.5.1.78). Catalysed by 6,7-dimethyl-8-ribityllumazine synthase: PFLU_4750, ribH (PFLU_5470).
7) 6,7-Dimethyl-8-(D-ribityl)lumazine => Riboflavin. 2 6,7-Dimethyl-8-(D-ribityl)lumazine <=> Riboflavin + 5-Amino-6-(1-D-ribitylamino)uracil (R00066, EC 2.5.1.9). Catalysed by riboflavin synthase: ribE (PFLU_5472).
8) Riboflavin => FMN. ATP + Riboflavin <=> ADP + FMN (R00549, EC 2.7.1.26). Catalysed by riboflavin kinase / FMN adenylyltransferase: ribF (PFLU_0767).
9) FMN => FAD. ATP + FMN <=> Diphosphate + FAD (R00161, EC 2.7.7.2). Catalysed by riboflavin kinase / FMN adenylyltransferase: ribF.

Ubiquinone biosynthesis, prokaryotes, chorismate (+ polyprenyl-PP) => ubiquinol (module M00117, complete in this genome)
1) Chorismate <=> 4-Hydroxybenzoate. 4-Hydroxybenzoate + Pyruvate <=> Chorismate (R01302, EC 4.1.3.40). Catalysed by chorismate lyase: PFLU_6035.
2) 4-Hydroxybenzoate + all-trans-Polyprenyl diphosphate => 4-Hydroxy-3-polyprenylbenzoate. all-trans-Polyprenyl diphosphate + 4-Hydroxybenzoate <=> 4-Hydroxy-3-polyprenylbenzoate + Diphosphate (R05000, EC 2.5.1.39). Catalysed by 4-hydroxybenzoate polyprenyltransferase: ubiA (PFLU_6036).
3) 4-Hydroxy-3-polyprenylbenzoate => 2-Polyprenylphenol. 2-Polyprenylphenol + CO2 <=> 4-Hydroxy-3-polyprenylbenzoate (R04985, EC 4.1.1.98). Catalysed by 4-hydroxy-3-polyprenylbenzoate decarboxylase: ubiD (PFLU_5898); flavin prenyltransferase: PFLU_5438.
4) 2-Polyprenylphenol => 2-Polyprenyl-6-hydroxyphenol. 2-Polyprenylphenol + NADPH + H+ + Oxygen <=> 2-Polyprenyl-6-hydroxyphenol + NADP+ + H2O (R08768, EC 1.14.13.240). Catalysed by 2-polyprenylphenol 6-hydroxylase: PFLU_5877.
5) 2-Polyprenyl-6-hydroxyphenol => 2-Polyprenyl-6-methoxyphenol. 2-Polyprenyl-6-hydroxyphenol + S-Adenosyl-L-methionine <=> 2-Polyprenyl-6-methoxyphenol + S-Adenosyl-L-homocysteine (R08769, EC 2.1.1.222). Catalysed by 2-polyprenyl-6-hydroxyphenyl methylase / 3-demethylubiquinone-9 3-methyltransferase: ubiG (PFLU_1639).
6) 2-Polyprenyl-6-methoxyphenol => 2-Methoxy-6-all-trans-polyprenyl-1,4-benzoquinol. 2-Polyprenyl-6-methoxyphenol + Oxygen <=> 2-Methoxy-6-all-trans-polyprenyl-1,4-benzoquinol + H2O (R12658, EC 1.14.13.-). Catalysed by 2-octaprenyl-6-methoxyphenol hydroxylase: PFLU_5879.
7) 2-Methoxy-6-all-trans-polyprenyl-1,4-benzoquinol => 5-Methoxy-2-methyl-3-(all-trans-polyprenyl)benzene-1,4-diol. S-Adenosyl-L-methionine + 2-Methoxy-6-all-trans-polyprenyl-1,4-benzoquinol <=> S-Adenosyl-L-homocysteine + 5-Methoxy-2-methyl-3-(all-trans-polyprenyl)benzene-1,4-diol (R09737, EC 2.1.1.201). Catalysed by demethylmenaquinone methyltransferase / 2-methoxy-6-polyprenyl-1,4-benzoquinol methylase: ubiE (PFLU_0389).
8) 5-Methoxy-2-methyl-3-(all-trans-polyprenyl)benzene-1,4-diol => 3-Demethylubiquinol. 5-Methoxy-2-methyl-3-(all-trans-polyprenyl)benzene-1,4-diol + Reduced acceptor + Oxygen <=> 3-Demethylubiquinol + Acceptor + H2O (R12067, EC 1.14.99.60). Catalysed by 3-demethoxyubiquinol 3-hydroxylase: PFLU_5554.
9) 3-Demethylubiquinol => Ubiquinol. S-Adenosyl-L-methionine + 3-Demethylubiquinol <=> S-Adenosyl-L-homocysteine + Ubiquinol (R12657, EC 2.1.1.64). Catalysed by 2-polyprenyl-6-hydroxyphenyl methylase / 3-demethylubiquinone-9 3-methyltransferase: ubiG.

Siroheme biosynthesis, glutamyl-tRNA => siroheme (module M00846, complete in this genome)
1) L-Glutamyl-tRNA(Glu) => (S)-4-Amino-5-oxopentanoate. Reaction R04109 (hemA), as in step 2 of module M00121.
2) (S)-4-Amino-5-oxopentanoate => 5-Aminolevulinate. Reaction R02272 (PFLU_3066, hemL), as in step 3 of module M00121.
3) 5-Aminolevulinate => Porphobilinogen. Reaction R00036 (hemB), as in step 4 of module M00121.
4) Porphobilinogen => Hydroxymethylbilane. Reaction R00084 (hemC), as in step 5 of module M00121.
5) Hydroxymethylbilane => Uroporphyrinogen III. Reaction R03165 (hemD), as in step 6 of module M00121.
6) Uroporphyrinogen III => Precorrin 2. 2 S-Adenosyl-L-methionine + Uroporphyrinogen III <=> 2 S-Adenosyl-L-homocysteine + Precorrin 2 (R03194, EC 2.1.1.107). Catalysed by uroporphyrin-III C-methyltransferase / precorrin-2 dehydrogenase / sirohydrochlorin ferrochelatase: PFLU_3796; uroporphyrin-III C-methyltransferase: PFLU_4611; uroporphyrin-III C-methyltransferase: PFLU_5932.
7) Precorrin 2 => Sirohydrochlorin. Precorrin 2 + NAD+ <=> Sirohydrochlorin + NADH + H+ (R03947, EC 1.3.1.76). Catalysed by uroporphyrin-III C-methyltransferase / precorrin-2 dehydrogenase / sirohydrochlorin ferrochelatase: PFLU_3796.
8) Sirohydrochlorin => Siroheme. Siroheme + 2 H+ <=> Fe2+ + Sirohydrochlorin (R02864, EC 4.99.1.4). Catalysed by uroporphyrin-III C-methyltransferase / precorrin-2 dehydrogenase / sirohydrochlorin ferrochelatase: PFLU_3796.

Tetrahydrofolate biosynthesis, GTP => THF (module M00126, complete in this genome)
1) GTP => Formamidopyrimidine nucleoside triphosphate. GTP + H2O <=> Formamidopyrimidine nucleoside triphosphate (R00428, EC 3.5.4.16). Catalysed by GTP cyclohydrolase IA: PFLU_4345, PFLU_5158; GTP cyclohydrolase IB: PFLU_6088.
2) Formamidopyrimidine nucleoside triphosphate => 2,5-Diaminopyrimidine nucleoside triphosphate. Formamidopyrimidine nucleoside triphosphate + H2O <=> 2,5-Diaminopyrimidine nucleoside triphosphate + Formate (R05046, EC 3.5.4.16). Catalysed by GTP cyclohydrolase IA: PFLU_4345, PFLU_5158; GTP cyclohydrolase IB: PFLU_6088.
3) 2,5-Diaminopyrimidine nucleoside triphosphate <=> 2,5-Diamino-6-(5'-triphosphoryl-3',4'-trihydroxy-2'-oxopentyl)-amino-4-oxopyrimidine (R05048, EC 3.5.4.16). Catalysed by GTP cyclohydrolase IA: PFLU_4345, PFLU_5158; GTP cyclohydrolase IB: PFLU_6088.
4) 2,5-Diamino-6-(5'-triphosphoryl-3',4'-trihydroxy-2'-oxopentyl)-amino-4-oxopyrimidine => 7,8-Dihydroneopterin 3'-triphosphate. 7,8-Dihydroneopterin 3'-triphosphate + H2O <=> 2,5-Diamino-6-(5'-triphosphoryl-3',4'-trihydroxy-2'-oxopentyl)-amino-4-oxopyrimidine (R04639, EC 3.5.4.16). Catalysed by GTP cyclohydrolase IA: PFLU_4345, PFLU_5158; GTP cyclohydrolase IB: PFLU_6088.
5) 7,8-Dihydroneopterin 3'-triphosphate => Dihydroneopterin phosphate. Reaction R04638. No gene is listed for this step.
6) Dihydroneopterin phosphate => 7,8-Dihydroneopterin. Reaction R04621. No gene is listed for this step.
* Alternative to steps 5-6: 7,8-Dihydroneopterin 3'-triphosphate => 7,8-Dihydroneopterin. 7,8-Dihydroneopterin 3'-triphosphate + 3 H2O <=> 7,8-Dihydroneopterin + 3 Orthophosphate (R04620, EC 3.1.3.1). Catalysed by alkaline phosphatase D: PFLU_0807.
7) 7,8-Dihydroneopterin => 6-(Hydroxymethyl)-7,8-dihydropterin. 7,8-Dihydroneopterin <=> Glycolaldehyde + 6-(Hydroxymethyl)-7,8-dihydropterin (R03504, EC 4.1.2.25). Catalysed by 7,8-dihydroneopterin aldolase/epimerase/oxygenase: folB (PFLU_5587).
8) 6-(Hydroxymethyl)-7,8-dihydropterin => 6-Hydroxymethyl-7,8-dihydropterin diphosphate. ATP + 6-(Hydroxymethyl)-7,8-dihydropterin <=> AMP + 6-Hydroxymethyl-7,8-dihydropterin diphosphate (R03503, EC 2.7.6.3). Catalysed by 2-amino-4-hydroxy-6-hydroxymethyldihydropteridine diphosphokinase: PFLU_5240, PFLU_5586.
9) From the product of step 7: 6-(Hydroxymethyl)-7,8-dihydropterin => Dihydropteroate. 6-(Hydroxymethyl)-7,8-dihydropterin + 4-Aminobenzoate <=> Dihydropteroate + H2O (R03066, EC 2.5.1.15). Catalysed by dihydropteroate synthase: PFLU_5259.
10) From the product of step 8: 6-Hydroxymethyl-7,8-dihydropterin diphosphate => Dihydropteroate. 6-Hydroxymethyl-7,8-dihydropterin diphosphate + 4-Aminobenzoate <=> Diphosphate + Dihydropteroate (R03067, EC 2.5.1.15). Catalysed by dihydropteroate synthase: PFLU_5259.
11) Dihydropteroate => Dihydrofolate. ATP + Dihydropteroate + L-Glutamate <=> ADP + Orthophosphate + Dihydrofolate (R02237, EC 6.3.2.12, 6.3.2.17). Catalysed by dihydrofolate synthase / folylpolyglutamate synthase: PFLU_4186.
12) Dihydrofolate <=> Tetrahydrofolate. Tetrahydrofolate + NAD+ <=> Dihydrofolate + NADH + H+ (R00936, EC 1.5.1.3). Catalysed by dihydrofolate reductase: PFLU_3870, folA (PFLU_5803). Alternatively: Tetrahydrofolate + NADP+ <=> Dihydrofolate + NADPH + H+ (R00939, EC 1.5.1.3). Catalysed by dihydrofolate reductase: PFLU_3870, folA.

Pyridoxal phosphate biosynthesis, erythrose-4P => pyridoxal-P (module M00124, complete in this genome)
1) D-Erythrose 4-phosphate <=> 4-Phospho-D-erythronate. D-Erythrose 4-phosphate + NAD+ + H2O <=> 4-Phospho-D-erythronate + NADH + H+ (R01825, EC 1.2.1.72). Catalysed by D-erythrose 4-phosphate dehydrogenase: epd (PFLU_5706).
2) 4-Phospho-D-erythronate <=> 2-Oxo-3-hydroxy-4-phosphobutanoate. 4-Phospho-D-erythronate + NAD+ <=> 2-Oxo-3-hydroxy-4-phosphobutanoate + NADH + H+ (R04210, EC 1.1.1.290). Catalysed by erythronate-4-phosphate dehydrogenase: pdxB (PFLU_1546).
3) 2-Oxo-3-hydroxy-4-phosphobutanoate <=> O-Phospho-4-hydroxy-L-threonine. O-Phospho-4-hydroxy-L-threonine + 2-Oxoglutarate <=> 2-Oxo-3-hydroxy-4-phosphobutanoate + L-Glutamate (R05085, EC 2.6.1.52). Catalysed by phosphoserine aminotransferase: serC (PFLU_1644).
4) O-Phospho-4-hydroxy-L-threonine => 2-Amino-3-oxo-4-phosphonooxybutyrate. O-Phospho-4-hydroxy-L-threonine + NAD+ <=> 2-Amino-3-oxo-4-phosphonooxybutyrate + NADH + H+ (R05681, EC 1.1.1.262). Catalysed by 4-hydroxythreonine-4-phosphate dehydrogenase: pdxA (PFLU_5577).
5) 2-Amino-3-oxo-4-phosphonooxybutyrate => 3-Amino-2-oxopropyl phosphate. 2-Amino-3-oxo-4-phosphonooxybutyrate <=> 3-Amino-2-oxopropyl phosphate + CO2 (R07406, EC 1.1.1.262). Catalysed by 4-hydroxythreonine-4-phosphate dehydrogenase: pdxA.
6) 3-Amino-2-oxopropyl phosphate => Pyridoxine phosphate. 3-Amino-2-oxopropyl phosphate + 1-Deoxy-D-xylulose 5-phosphate <=> Pyridoxine phosphate + Orthophosphate + 2 H2O (R05838, EC 2.6.99.2). Catalysed by pyridoxine 5-phosphate synthase: pdxJ (PFLU_1063).
7) Pyridoxine phosphate => Pyridoxal phosphate. Pyridoxine phosphate + Oxygen <=> Hydrogen peroxide + Pyridoxal phosphate (R00278, EC 1.4.3.5). Catalysed by pyridoxamine 5'-phosphate oxidase: pdxH (PFLU_1328).

Pyrimidine ribonucleotide biosynthesis, UMP => UDP/UTP,CDP/CTP (module M00052, complete in this genome)
1) UMP <=> UDP. ATP + UMP <=> ADP + UDP (R00158, EC 2.7.4.22). Catalysed by uridylate kinase: pyrH (PFLU_1272).
2) UDP <=> UTP. ATP + UDP <=> ADP + UTP (R00156, EC 2.7.4.6). Catalysed by nucleoside-diphosphate kinase: PFLU_5061.
3) UTP => CTP. ATP + UTP + Ammonia <=> ADP + Orthophosphate + CTP (R00571, EC 6.3.4.2). Catalysed by CTP synthase: pyrG (PFLU_1289). Alternatively: ATP + UTP + L-Glutamine + H2O <=> ADP + Orthophosphate + CTP + L-Glutamate (R00573, EC 6.3.4.2). Catalysed by CTP synthase: pyrG.
4) CTP <=> CDP. ATP + CDP <=> ADP + CTP (R00570, EC 2.7.4.6). Catalysed by nucleoside-diphosphate kinase: PFLU_5061.

NAD biosynthesis, aspartate => quinolinate => NAD (module M00115, complete in this genome)
1) L-Aspartate => Iminoaspartate. L-Aspartate + Oxygen <=> Iminoaspartate + Hydrogen peroxide (R00481, EC 1.4.3.16). Catalysed by L-aspartate oxidase: nadB (PFLU_1465).
2) Iminoaspartate => Quinolinate. Quinolinate + 2 H2O + Orthophosphate <=> Iminoaspartate + Glycerone phosphate (R04292, EC 2.5.1.72). Catalysed by quinolinate synthase: PFLU_4902.
3) Quinolinate => Nicotinate D-ribonucleotide. Nicotinate D-ribonucleotide + Diphosphate + CO2 <=> Quinolinate + 5-Phospho-alpha-D-ribose 1-diphosphate (R03348, EC 2.4.2.19). Catalysed by nicotinate-nucleotide pyrophosphorylase (carboxylating): nadC (PFLU_0796).
4) Nicotinate D-ribonucleotide => Deamino-NAD+. ATP + Nicotinate D-ribonucleotide <=> Diphosphate + Deamino-NAD+ (R03005, EC 2.7.7.18). Catalysed by nicotinate-nucleotide adenylyltransferase: PFLU_5426.
5) Deamino-NAD+ => NAD+. ATP + Deamino-NAD+ + Ammonia <=> AMP + Diphosphate + NAD+ (R00189, EC 6.3.1.5). Catalysed by NAD+ synthase: nadE (PFLU_0546), nadE (PFLU_2521).

Coenzyme A biosynthesis, pantothenate => CoA (module M00120, complete in this genome)
1) Pantothenate => D-4'-Phosphopantothenate. ATP + Pantothenate <=> ADP + D-4'-Phosphopantothenate (R03018, EC 2.7.1.33). Catalysed by type III pantothenate kinase: PFLU_5542.
2) D-4'-Phosphopantothenate => (R)-4'-Phosphopantothenoyl-L-cysteine. CTP + D-4'-Phosphopantothenate + L-Cysteine <=> CMP + Diphosphate + (R)-4'-Phosphopantothenoyl-L-cysteine (R04231, EC 6.3.2.5). Catalysed by phosphopantothenoylcysteine decarboxylase / phosphopantothenate---cysteine ligase: coaBC (PFLU_5983).
3) (R)-4'-Phosphopantothenoyl-L-cysteine => Pantetheine 4'-phosphate. (R)-4'-Phosphopantothenoyl-L-cysteine <=> Pantetheine 4'-phosphate + CO2 (R03269, EC 4.1.1.36). Catalysed by phosphopantothenoylcysteine decarboxylase / phosphopantothenate---cysteine ligase: coaBC.
4) Pantetheine 4'-phosphate => Dephospho-CoA. ATP + Pantetheine 4'-phosphate <=> Diphosphate + Dephospho-CoA (R03035, EC 2.7.7.3). Catalysed by pantetheine-phosphate adenylyltransferase: coaD (PFLU_5791).
5) Dephospho-CoA => CoA. ATP + Dephospho-CoA <=> ADP + CoA (R00130, EC 2.7.1.24). Catalysed by dephospho-CoA kinase: coaE (PFLU_0789).

Biotin biosynthesis, pimeloyl-ACP/CoA => biotin (module M00123, complete in this genome)
1) Pimeloyl-[acyl-carrier protein] => 8-Amino-7-oxononanoate. Pimeloyl-[acyl-carrier protein] + L-Alanine <=> 8-Amino-7-oxononanoate + Acyl-carrier protein + CO2 (R10124, EC 2.3.1.47). Catalysed by 8-amino-7-oxononanoate synthase: bioF (PFLU_5614).
2) New starting compound: Pimeloyl-CoA => 8-Amino-7-oxononanoate. Pimeloyl-CoA + L-Alanine <=> 8-Amino-7-oxononanoate + CoA + CO2 (R03210, EC 2.3.1.47). Catalysed by 8-amino-7-oxononanoate synthase: bioF.
3) 8-Amino-7-oxononanoate => 7,8-Diaminononanoate. S-Adenosyl-L-methionine + 8-Amino-7-oxononanoate <=> S-Adenosyl-4-methylthio-2-oxobutanoate + 7,8-Diaminononanoate (R03231, EC 2.6.1.62). Catalysed by adenosylmethionine---8-amino-7-oxononanoate aminotransferase: bioA (PFLU_5727).
4) 7,8-Diaminononanoate => Dethiobiotin. ATP + 7,8-Diaminononanoate + CO2 <=> ADP + Orthophosphate + Dethiobiotin (R03182, EC 6.3.3.3). Catalysed by dethiobiotin synthetase: bioD (PFLU_5611).
5) Dethiobiotin => Biotin. Dethiobiotin + Sulfur donor + 2 S-Adenosyl-L-methionine + 2 e- + 2 H+ <=> Biotin + 2 L-Methionine + 2 5'-Deoxyadenosine (R01078, EC 2.8.1.6). Catalysed by biotin synthase: bioB (PFLU_5615).

Molybdenum cofactor biosynthesis, GTP => molybdenum cofactor (module M00880, complete in this genome)
1) GTP => (8S)-3',8-Cyclo-7,8-dihydroguanosine 5'-triphosphate. GTP + S-Adenosyl-L-methionine + Reduced acceptor <=> (8S)-3',8-Cyclo-7,8-dihydroguanosine 5'-triphosphate + 5'-Deoxyadenosine + L-Methionine + Acceptor (R09394, EC 4.1.99.22). Catalysed by GTP 3',8-cyclase: PFLU_4696.
2) (8S)-3',8-Cyclo-7,8-dihydroguanosine 5'-triphosphate => Precursor Z. (8S)-3',8-Cyclo-7,8-dihydroguanosine 5'-triphosphate + H2O <=> Precursor Z + Diphosphate (R11372, EC 4.6.1.17). Catalysed by cyclic pyranopterin monophosphate synthase: moaC (PFLU_0995).
3) Precursor Z => Molybdopterin. Precursor Z + 2 Thiocarboxy-[sulfur-carrier protein] <=> Molybdopterin + 2 Sulfur-carrier protein (R09395, EC 2.8.1.12). Catalysed by molybdopterin synthase catalytic subunit: moaE (PFLU_0997).
4) Molybdopterin => Adenylated molybdopterin. ATP + Molybdopterin <=> Diphosphate + Adenylated molybdopterin (R09726, EC 2.7.7.75). Catalysed by molybdopterin adenylyltransferase: moaB (PFLU_1754).
5) Adenylated molybdopterin => Molybdoenzyme molybdenum cofactor. Adenylated molybdopterin + Molybdate <=> Molybdoenzyme molybdenum cofactor + AMP + H2O (R09735, EC 2.10.1.1). Catalysed by molybdopterin molybdotransferase: moeA (PFLU_1755).

Adenine ribonucleotide biosynthesis, IMP => ADP,ATP (module M00049, complete in this genome)
1) IMP => N6-(1,2-Dicarboxyethyl)-AMP. GTP + IMP + L-Aspartate <=> GDP + Orthophosphate + N6-(1,2-Dicarboxyethyl)-AMP (R01135, EC 6.3.4.4). Catalysed by adenylosuccinate synthase: purA (PFLU_0525).
2) N6-(1,2-Dicarboxyethyl)-AMP => AMP. N6-(1,2-Dicarboxyethyl)-AMP <=> Fumarate + AMP (R01083, EC 4.3.2.2). Catalysed by adenylosuccinate lyase: PFLU_3813.
3) AMP => ADP. ATP + AMP <=> 2 ADP (R00127, EC 2.7.4.3). Catalysed by adenylate kinase: adk (PFLU_1240).
4) ADP => ATP. ATP + NDP <=> ADP + Nucleoside triphosphate (R00331, EC 2.7.4.6). Catalysed by nucleoside-diphosphate kinase: PFLU_5061.

Lipoic acid biosynthesis, plants and bacteria, octanoyl-ACP => dihydrolipoyl-E2/H (module M00881, complete in this genome)
1) Octanoyl-[acp] => [Lipoyl-carrier protein E2]-N6-octanoyl-L-lysine. Octanoyl-[acp] + Lipoyl-carrier protein E2 <=> [Lipoyl-carrier protein E2]-N6-octanoyl-L-lysine + Acyl-carrier protein (R12427, EC 2.3.1.181). Catalysed by lipoyl(octanoyl) transferase: lipB (PFLU_5417).
2) [Lipoyl-carrier protein E2]-N6-octanoyl-L-lysine => Enzyme N6-(dihydrolipoyl)lysine. [Lipoyl-carrier protein E2]-N6-octanoyl-L-lysine + [Fe-S] cluster scaffold protein carrying a [4Fe-4S]2+ cluster + 2 S-Adenosyl-L-methionine + 2 Reduced [2Fe-2S] ferredoxin + 8 H+ <=> Enzyme N6-(dihydrolipoyl)lysine + [Fe-S] cluster scaffold protein + 2 Hydrogen sulfide + 4 Fe2+ + 2 L-Methionine + 2 5'-Deoxyadenosine + 2 Oxidized [2Fe-2S] ferredoxin (R12423, EC 2.8.1.8). Catalysed by lipoyl synthase: lipA (PFLU_5416).
3) From the substrate of step 1: Octanoyl-[acp] => [Glycine cleavage system H]-N6-octanoyl-L-lysine. Octanoyl-[acp] + Glycine cleavage system H <=> [Glycine cleavage system H]-N6-octanoyl-L-lysine + Acyl-carrier protein (R12428, EC 2.3.1.181). Catalysed by lipoyl(octanoyl) transferase: lipB.
